The Consensus Genome-Scale Metabolic Model of Yeast (hongzhonglu/digital_cell_course): Thiamine metabolism
Organism: Saccharomyces cerevisiae S288C
11 reactions and 7 genes.

1. thiamin diphosphatase, EC 3.1.3.2
   2 H2O + TDP -> H+ + 2 phosphate + thiamine  (extracellular)
   Genes: PHO3 [YBR092C]
   MetaNetX MNXR138860
   Note: MetaNetX ID curated (PR #220)

2. thiamin phosphatase, EC 3.1.3.2
   H2O + TMP -> phosphate + thiamine  (extracellular)
   Genes: PHO3 [YBR092C]
   KEGG R02135; MetaNetX MNXR104823

3. 4-amino-5-hydroxymethyl-2-methylpyrimidine synthetase
   5'-phosphoribosyl-5-aminoimidazole -> 4-amino-5-hydroxymethyl-2-methylpyrimidine + glycolaldehyde + H+ + phosphate  (cytoplasm)
   Genes: THI5 [YFL058W]
   MetaNetX MNXR95632
   Note: model.S(601,2491) curated (PR #222)

4. hydroxymethylpyrimidine kinase (ATP), EC 2.7.1.49, 2.7.4.7
   4-amino-5-hydroxymethyl-2-methylpyrimidine + ATP -> 4-amino-2-methyl-5-phosphomethylpyrimidine + ADP + H+  (cytoplasm)
   Genes: THI20 [YOL055C] or THI21 [YPL258C] or THI22 [YPR121W]
   KEGG R03471; MetaNetX MNXR100664

5. phosphomethylpyrimidine kinase, EC 2.7.1.49, 2.7.4.7
   4-amino-2-methyl-5-phosphomethylpyrimidine + ATP -> 4-amino-2-methyl-5-diphosphomethylpyrimidine + ADP  (cytoplasm)
   Genes: THI20 [YOL055C] or THI21 [YPL258C] or THI22 [YPR121W]
   Evidence: PMID 10383756
   KEGG R04509; MetaNetX MNXR103045

6. thiamine-phosphate diphosphorylase, EC 2.5.1.3, 2.7.1.50
   4-amino-2-methyl-5-diphosphomethylpyrimidine + 4-methyl-5-(2-phosphonooxyethyl)thiazole + H+ -> diphosphate + TMP  (cytoplasm)
   Genes: THI6 [YPL214C]
   KEGG R03223; MetaNetX MNXR104908

7. thiamine-phosphate kinase
   ATP + TMP -> ADP + TDP  (cytoplasm)
   KEGG R00617; MetaNetX MNXR104907

8. thiaminase
   H2O + thiamine -> 4-amino-5-hydroxymethyl-2-methylpyrimidine + 5-(2-hydroxyethyl)-4-methylthiazole + H+  (cytoplasm)
   KEGG R02133; MetaNetX MNXR104901

9. thiazole phosphate synthesis (ribose 5-phosphate)
   H+ + L-cysteine + L-glycine + O-acetyl-L-homoserine + ribose-5-phosphate -> 4-methyl-5-(2-phosphonooxyethyl)thiazole + acetate + ammonium + CO2 + gamma-aminobutyrate + 3 H2O + pyruvate  (cytoplasm)
   MetaNetX MNXR104860

10. thiazole phosphate synthesis (xylulose 5-phosphate)
   D-xylulose 5-phosphate + H+ + L-cysteine + L-glycine + O-acetyl-L-homoserine -> 4-methyl-5-(2-phosphonooxyethyl)thiazole + acetate + ammonium + CO2 + gamma-aminobutyrate + 3 H2O + pyruvate  (cytoplasm)
   MetaNetX MNXR104859

11. L-cysteine:sulfur-acceptor sulfurtransferase, EC 2.8.1.7
   (sulfur carrier)-H + L-cysteine <-> L-alanine + (sulfur carrier)-SH  (mitochondrion)
   Genes: NFS1 [YCL017C]
   KEGG R11528; MetaNetX MNXR114822
   Note: added after new annotation (PR #142)